Leucine Degradation and HMG-CoA Metabolism in Vibrio vulnificus YJ016
Subsystem of Vibrio vulnificus YJ016 SEED model (ModelSEED/ProjectNotebooks), a genome-scale metabolic model of Vibrio vulnificus YJ016. It holds 9 reactions and 9 genes.

1. (S)-3-Hydroxy-3-methylglutaryl-CoA hydro-lyase, EC 4.2.1.18
   HMG-CoA <-> H2O + 3-Methylglutaconyl-CoA  (cytosol)
   Genes: peg.4375

2. 3-Methylcrotonoyl-CoA:carbon-dioxide ligase (ADP-forming), EC 6.4.1.4
   ATP + H2CO3 + Dimethylacryloyl-CoA <-> ADP + Phosphate + H+ + 3-Methylglutaconyl-CoA  (cytosol)
   Genes: peg.4374

3. L-Leucine:2-oxoglutarate aminotransferase, EC 2.6.1.6
   2-Oxoglutarate + L-Leucine <-> L-Glutamate + 4MOP  (cytosol)
   Genes: peg.3308

4. rxn07432, EC 1.2.4.4
   TPP + H+ + 4MOP -> CO2 + 3-Methyl-1-hydroxybutyl-TPP  (cytosol)
   Genes: peg.4348 and peg.4349

5. rxn07433, EC 1.2.4.4
   Lipoamide + 3-Methyl-1-hydroxybutyl-TPP <-> TPP + S-(3-Methylbutanoyl)-dihydrolipoamide-E  (cytosol)
   Genes: peg.4348 and peg.4349

6. 3-methylbutanoyl-CoA:enzyme N6-(dihydrolipoyl)lysine, EC 2.3.1.168
   Dihydrolipoamide + Isovaleryl-CoA <-> CoA + S-(3-Methylbutanoyl)-dihydrolipoamide-E  (cytosol)
   Genes: peg.4350

7. 3-Methylbutanoyl-CoA:(acceptor) 2,3-oxidoreductase, EC 1.3.99.3
   FAD + Isovaleryl-CoA <-> FADH2 + Dimethylacryloyl-CoA  (cytosol)
   Genes: peg.5073

8. (S)-3-Hydroxy-3-methylglutaryl-CoA acetoacetate-lyase, EC 4.1.3.4
   HMG-CoA <-> Acetyl-CoA + Acetoacetate  (cytosol)
   Genes: peg.4376

9. Acetoacetate:CoA ligase (AMP-forming), EC 6.2.1.16
   ATP + CoA + H+ + Acetoacetate -> PPi + AMP + Acetoacetyl-CoA  (cytosol)
   Genes: peg.4333